Pathway: Degradation of aromatic compounds - Chryseobacterium sp. JV274
KEGG pathway chrj01220
Organism: Chryseobacterium sp. JV274 (Prokaryotes > Bacteria > Bacteroidota > Chryseobacterium)
Derived from the reference map by orthology, which does not show that the pathway is active here.
Class: Pathway map

## Reactions
  2-Hydroxymuconate <=> gamma-Oxalocrotonate (R03966, EC 5.3.2.6). Catalysed by 4-oxalocrotonate tautomerase: CHRYMOREF3P_0965.
  2-Hydroxy-5-methyl-cis,cis-muconate <=> 2-Oxo-5-methyl-cis-muconate (R05389, EC 5.3.2.6). Catalysed by 4-oxalocrotonate tautomerase: CHRYMOREF3P_0965.
  5-Carboxymethyl-2-hydroxymuconate <=> 5-Carboxy-2-oxohept-3-enedioate (R04379, EC 5.3.3.10). Catalysed by 5-carboxymethyl-2-hydroxymuconate isomerase: CHRYMOREF3P_2255.
  epsilon-Caprolactone => 6-Hydroxyhexanoic acid. epsilon-Caprolactone + H2O <=> 6-Hydroxyhexanoic acid (R03751, EC 3.1.1.17). Catalysed by gluconolactonase: CHRYMOREF3P_4418.
  1-Hydroxymethylnaphthalene => 1-Naphthaldehyde. 1-Hydroxymethylnaphthalene + NAD+ <=> 1-Naphthaldehyde + NADH + H+ (R06917, EC 1.1.1.1). Catalysed by alcohol dehydrogenase, propanol-preferring: adhA (CHRYMOREF3P_1713).
  (2-Naphthyl)methanol => 2-Naphthaldehyde. (2-Naphthyl)methanol + NAD+ <=> 2-Naphthaldehyde + NADH + H+ (R06927, EC 1.1.1.1). Catalysed by alcohol dehydrogenase, propanol-preferring: adhA.
